544581.4 (emmamglass/ProbioticsAndWomensHealth): Thiamine metabolism
Organism: Actinomyces johnsonii
9 reactions and 9 genes.
The model file names no subsystems; reactions are grouped by the subsystem or pathway that their identifiers have in BiGG, VMH, KEGG or MetaCyc, so a group may be only a fragment of its pathway.
The model names genes by KEGG entries, such as poc:NCTC13071_01764. These are probably homologs, not this organism's own genes.

reaction | equation | compartment | EC | gene rule | PMID
rxn28046_c: Hydroxymethylpyrimidine Kinase (Phosphorylating) | Toxopyrimidine + ATP <=> ADP + H+ + 4-Amino-5-phosphomethyl-2-methylpyrimidine | cytosol | 2.7.1.49 | poc:NCTC13071_01764 or avc:NCTC10951_00566 | -
rxn28109_c: Hydroxymethylpyrimidine Phosphokinase | 4-Amino-5-phosphomethyl-2-methylpyrimidine + ATP <=> 4-Amino-2-methyl-5-diphosphomethylpyrimidine + ADP | cytosol | 2.7.4.7 | poc:NCTC13071_01764 or avc:NCTC10951_00566 | -
rxn29006_c: Tmp-Ppase | 4-Methyl-5--2-phosphoethyl-thiazole + H+ + 4-Amino-2-methyl-5-diphosphomethylpyrimidine <=> Thiamine phosphate + PPi | cytosol | 2.5.1.3 | avc:NCTC10951_00565 | -
rxn33098_c: Rxnqt-4191.D | H2O + Thiamine phosphate => Thiamin + Phosphate + H+ | cytosol | 3.1.3.-, 3.1.3.100, 3.1.3.2 | psuu:Psuf_007680 or avc:NCTC10951_01412 | -
rxn32226_c: Thiamine Pyrophosphokinase | ATP + Thiamin <=> AMP + TPP + H+ | cytosol | 2.7.6.2 | tki:TKV_c14110 | -
rxn31790_c: Thiamin Diphosphate Phosphohydrolase | TPP + H2O <=> Phosphate + H+ + Thiamine phosphate | cytosol | 3.6.1.15 | psuu:Psuf_007680 or avc:NCTC10951_01412 | -
rxn38718_c: ATP:thiamin-phosphate phosphotransferase | ATP + Thiamine phosphate => ADP + TPP | cytosol | 2.7.4.16 | avc:NCTC10951_00400 | -
rxn27845_c: 1-Deoxy-D-Xylulose-5-Phosphate Synthase | Pyruvate + H+ + Glyceraldehyde3-phosphate => CO2 + 1-deoxy-D-xylulose5-phosphate | cytosol | 2.2.1.7 | avc:NCTC10951_00649 | -
rxn31983_c: Hydroxyethylthiazole Kinase | 4-Methyl-5--2-hydroxyethyl-thiazole + ATP <=> ADP + H+ + 4-Methyl-5--2-phosphoethyl-thiazole | cytosol | 2.7.1.50 | actc:CHIBA101_1099 | -